Phenylalanine, tyrosine and tryptophan biosynthesis in Desulfohalobium retbaense (strain DSM 5692)
Subsystem of Path2Models BMID000000140649, a genome-scale metabolic model of Desulfohalobium retbaense (strain DSM 5692). It holds 30 reactions and 42 genes.
The model assigns no subsystems; reactions are grouped by the KEGG pathway of their KEGG reaction, so a group may be only a fragment of its pathway. Arrows are two-way because the pipeline did not curate directions.

1. L-serine hydro-lyase [adding 1-C-(indol-3-yl)glycerol 3-phosphate; L-tryptophan and glyceraldehyde-3-phosphate-forming], EC 4.2.1.20
   H2O + D-glyceraldehyde 3-phosphate + L-tryptophan zwitterion <=> L-serine + (1S,2R)-1-C-(indol-3-yl)glycerol 3-phosphate(2-)  (intracellular)
   Genes: Dret_0124 or Dret_0125 or Dret_0798 or MetaCyc_GHRJ_126_MONOMER or MetaCyc_GHRJ_127_MONOMER or MetaCyc_GHRJ_813_MONOMER

2. (1S,2R)-1-C-(indol-3-yl)glycerol 3-phosphate D-glyceraldehyde-3-phosphate-lyase, EC 4.1.2.8, 4.2.1.20
   indole + D-glyceraldehyde 3-phosphate <=> (1S,2R)-1-C-(indol-3-yl)glycerol 3-phosphate(2-)  (intracellular)
   Genes: Dret_0125 or MetaCyc_GHRJ_126_MONOMER or MetaCyc_GHRJ_127_MONOMER or MetaCyc_GHRJ_813_MONOMER

3. 1-(2-Carboxyphenylamino)-1-deoxy-D-ribulose-5-phosphate carboxy-lyase(cyclizing), EC 4.1.1.48
   H(+) + 1-(2-carboxylatophenylamino)-1-deoxy-D-ribulose 5-phosphate(3-) <=> CO(2) + H2O + (1S,2R)-1-C-(indol-3-yl)glycerol 3-phosphate(2-)  (intracellular)
   Genes: Dret_0122 or MetaCyc_GHRJ_124_MONOMER

4. prephenate hydro-lyase (decarboxylating; phenylpyruvate-forming), EC 1.3.1.12, 4.2.1.51, 4.2.1.91
   H(+) + prephenate <=> CO(2) + H2O + keto-phenylpyruvate  (intracellular)
   Genes: Dret_0116

5. L-arogenate hydro-lyase (decarboxylating; L-phenylalanine-forming), EC 4.2.1.51, 4.2.1.91
   H(+) + L-arogenate(1-) <=> CO(2) + H2O + L-phenylalanine  (intracellular)
   Genes: Dret_0116

6. Prephenate:NADP+ oxidoreductase(decarboxylating), EC 1.3.1.13, 1.3.1.43
   CO(2) + 3-(4-hydroxyphenyl)pyruvate + NADPH <=> NADP(+) + prephenate  (intracellular)
   Genes: MetaCyc_GHRJ_120_MONOMER

7. Shikimate:NADP+ 3-oxidoreductase, EC 1.1.1.25, 1.1.1.282
   H(+) + NADPH + 3-Dehydroshikimate <=> NADP(+) + shikimate  (intracellular)
   Genes: Dret_0088 or MetaCyc_GHRJ_90_MONOMER

8. ATP:shikimate 3-phosphotransferase, EC 2.7.1.71
   H(+) + 3-phosphoshikimate + ADP <=> ATP + shikimate  (intracellular)
   Genes: Dret_0683 or Dret_1388 or MetaCyc_GHRJ_693_MONOMER or MetaCyc_GHRJ_1414_MONOMER

9. Shikimate:pyrroloquinoline-quinone 3-oxidoreductase, EC 1.1.5.8, 1.1.99.25
   3-Dehydroshikimate + pyrroloquinoline quinol(3-) <=> pyrroloquinoline quinone + shikimate  (intracellular)
   Genes: Dret_0088

10. shikimate:NAD+ 3-oxidoreductase, EC 1.1.1.-, 1.1.1.25, 1.1.1.282
   H(+) + NADH(2-) + 3-Dehydroshikimate <=> shikimate + NAD(+)  (intracellular)
   Genes: Dret_0088

11. R08569, EC 1.4.1.-, 1.4.1.24
   H2O + 2-amino-2,3,7-trideoxy-D-lyxo-hept-6-ulosonate + NAD(+) <=> H(+) + NADH(2-) + NH4(+) + (-)-3-dehydroquinate  (intracellular)
   Genes: Dret_0115

12. 3-Dehydroquinate hydro-lyase, EC 4.2.1.10
   H2O + 3-Dehydroshikimate <=> (-)-3-dehydroquinate  (intracellular)
   Genes: Dret_1300 or MetaCyc_GHRJ_1326_MONOMER

13. 2-Dehydro-3-deoxy-D-arabino-heptonate 7-phosphate phosphate-lyase (cyclyzing), EC 4.2.3.4, 4.6.1.3
   (-)-3-dehydroquinate + phosphate <=> 7-phospho-2-dehydro-3-deoxy-D-arabino-heptonate  (intracellular)
   Genes: MetaCyc_GHRJ_117_MONOMER

14. Phosphoenolpyruvate:D-erythrose-4-phosphate C-(1-carboxyvinyl)transferase (phosphate hydrolysing, 2-carboxy-2-oxoethyl-forming), EC 2.5.1.54, 4.1.2.15
   H2O + D-erythrose 4-phosphate(2-) + phosphoenolpyruvate <=> 7-phospho-2-dehydro-3-deoxy-D-arabino-heptonate + phosphate  (intracellular)

15. L-phenylalanine:NAD+ oxidoreductase (deaminating), EC 1.4.1.20, 1.4.1.9
   H2O + NAD(+) + L-phenylalanine <=> H(+) + NADH(2-) + NH4(+) + keto-phenylpyruvate  (intracellular)
   Genes: Dret_0079 or Dret_2027 or Dret_2197

16. Prephenate:NAD+ oxidoreductase(decarboxylating), EC 1.3.1.12, 1.3.1.43, 1.3.1.52
   prephenate + NAD(+) <=> NADH(2-) + CO(2) + 3-(4-hydroxyphenyl)pyruvate  (intracellular)
   Genes: MetaCyc_GHRJ_120_MONOMER

17. L-tyrosine:2-oxoglutarate aminotransferase, EC 2.6.1.1, 2.6.1.5, 2.6.1.57, 2.6.1.9
   2-oxoglutarate + L-tyrosine zwitterion <=> 3-(4-hydroxyphenyl)pyruvate + L-glutamate  (intracellular)
   Genes: Dret_0079 or Dret_2027 or Dret_2197

18. L-Tyrosine:oxygen oxidoreductase (deaminating), EC 1.4.3.2
   H(+) + H2O + dioxygen + L-tyrosine zwitterion <=> H(+) + NH4(+) + 3-(4-hydroxyphenyl)pyruvate + hydrogen peroxide  (intracellular)
   Genes: Dret_0079 or Dret_2027 or Dret_2197

19. L-tyrosine:pyruvate aminotransferase, EC 2.6.1.58
   pyruvate + L-tyrosine zwitterion <=> 3-(4-hydroxyphenyl)pyruvate + L-alanine zwitterion  (intracellular)
   Genes: Dret_0079 or Dret_2027 or Dret_2197

20. L-phenylalanine:pyruvate aminotransferase, EC 2.6.1.58
   pyruvate + L-phenylalanine <=> keto-phenylpyruvate + L-alanine zwitterion  (intracellular)
   Genes: Dret_0079 or Dret_2027 or Dret_2197

21. L-Phenylalanine:2-oxoglutarate aminotransferase, EC 2.6.1.1, 2.6.1.24, 2.6.1.42, 2.6.1.5, 2.6.1.57, 2.6.1.58, 2.6.1.60, 2.6.1.7, 2.6.1.9
   2-oxoglutarate + L-phenylalanine <=> keto-phenylpyruvate + L-glutamate  (intracellular)
   Genes: Dret_2197 or Dret_0079 or Dret_2027 or MetaCyc_GHRJ_1168_MONOMER or MetaCyc_GHRJ_2070_MONOMER

22. Chorismate pyruvate-lyase (amino-accepting), EC 4.1.3.27
   H(+) + anthranilate + pyruvate + L-glutamate <=> chorismate(2-) + L-glutamine zwitterion  (intracellular)
   Genes: Dret_0119 or Dret_0120 or MetaCyc_GHRJ_122_MONOMER or MetaCyc_GHRJ_121_MONOMER

23. 5-O-(1-Carboxyvinyl)-3-phosphoshikimate phosphate-lyase (chorismate-forming), EC 4.2.3.5
   chorismate(2-) + phosphate <=> 5-O-(1-carboxylatovinyl)-3-phosphonatoshikimate  (intracellular)
   Genes: Dret_2171 or MetaCyc_GHRJ_2220_MONOMER

24. Phosphoenolpyruvate:3-phosphoshikimate 5-O-(1-carboxyvinyl)-transferase, EC 2.5.1.19
   3-phosphoshikimate + phosphoenolpyruvate <=> 5-O-(1-carboxylatovinyl)-3-phosphonatoshikimate + phosphate  (intracellular)
   Genes: Dret_0117 or Dret_1768 or MetaCyc_GHRJ_1806_MONOMER or MetaCyc_GHRJ_119_MONOMER

25. chorismate pyruvate-lyase (amino-accepting; anthranilate-forming), EC 4.1.3.27
   H(+) + anthranilate + H2O + pyruvate <=> NH4(+) + chorismate(2-)  (intracellular)
   Genes: Dret_0119 or Dret_0120

26. Chorismate pyruvatemutase, EC 5.4.99.5
   chorismate(2-) <=> prephenate  (intracellular)
   Genes: Dret_0116 or MetaCyc_GHRJ_118_MONOMER

27. L-Phenylalanine:oxygen oxidoreductase (deaminating), EC 1.4.3.2
   H2O + dioxygen + L-phenylalanine <=> NH4(+) + keto-phenylpyruvate + hydrogen peroxide  (intracellular)
   Genes: Dret_0079 or Dret_2027 or Dret_2197

28. L-serine hydro-lyase (adding indole; L-tryptophan-forming), EC 4.2.1.122, 4.2.1.20
   H2O + L-tryptophan zwitterion <=> indole + L-serine  (intracellular)
   Genes: Dret_0124 or Dret_0798 or Dret_0125 or MetaCyc_GHRJ_126_MONOMER or MetaCyc_GHRJ_127_MONOMER or MetaCyc_GHRJ_813_MONOMER

29. N-(5-Phospho-D-ribosyl)anthranilate:pyrophosphate phosphoribosyl-transferase, EC 2.4.2.18
   anthranilate + 5-phosphoribosyl diphosphate <=> diphosphate(3-) + N-(5-phosphonato-beta-D-ribosyl)anthranilate  (intracellular)
   Genes: Dret_0121 or MetaCyc_GHRJ_123_MONOMER

30. N-(5-Phospho-beta-D-ribosyl)anthranilate ketol-isomerase, EC 5.3.1.24
   N-(5-phosphonato-beta-D-ribosyl)anthranilate <=> 1-(2-carboxylatophenylamino)-1-deoxy-D-ribulose 5-phosphate(3-)  (intracellular)
   Genes: Dret_0123 or Dret_0255 or MetaCyc_GHRJ_257_MONOMER or MetaCyc_GHRJ_125_MONOMER

Genes: Dret_0124, Dret_0125, Dret_0798, MetaCyc_GHRJ_126_MONOMER, MetaCyc_GHRJ_127_MONOMER, MetaCyc_GHRJ_813_MONOMER, Dret_0079, Dret_2027, Dret_2197, MetaCyc_GHRJ_1168_MONOMER, MetaCyc_GHRJ_2070_MONOMER, Dret_2171, MetaCyc_GHRJ_2220_MONOMER, Dret_0122, MetaCyc_GHRJ_124_MONOMER, Dret_0123, Dret_0255, MetaCyc_GHRJ_257_MONOMER, MetaCyc_GHRJ_125_MONOMER, Dret_0121, MetaCyc_GHRJ_123_MONOMER, Dret_0119, Dret_0120, MetaCyc_GHRJ_122_MONOMER, MetaCyc_GHRJ_121_MONOMER, Dret_0116, MetaCyc_GHRJ_118_MONOMER, Dret_0117, Dret_1768, MetaCyc_GHRJ_1806_MONOMER, MetaCyc_GHRJ_119_MONOMER, Dret_0683, Dret_1388, MetaCyc_GHRJ_693_MONOMER, MetaCyc_GHRJ_1414_MONOMER, Dret_0088, MetaCyc_GHRJ_90_MONOMER, Dret_1300, MetaCyc_GHRJ_1326_MONOMER, Dret_0115, MetaCyc_GHRJ_120_MONOMER, MetaCyc_GHRJ_117_MONOMER